# Phospholipid Biosynthesis CL(15:0cycw5/17:0cycw7/16:0/17:0cycw7) (SMP0001162, PW001146)

Organism: Escherichia coli
Category: Metabolite Pathway / Metabolic

## Summary
Phospholipids are membrane components in E. coli. The major phospholipids of E. coli are phosphatidylethanolamine, phosphatidylglycerol, and cardiolipin. All phospholipids contain sn-glycerol-3-phosphate esterified with fatty acids at the sn-1 and sn-2 positions. The reaction starts from a glycerone phosphate (dihydroxyacetone phosphate) produced in glycolysis. The glycerone phosphate is transformed into an sn-glycerol 3-phosphate (glycerol 3 phosphate) by NADPH-driven glycerol-3-phosphate dehydrogenase. sn-Glycerol 3-phosphate is transformed to a 1-acyl-sn-glycerol 3-phosphate (lysophosphatidic acid). This can be achieved by an sn-glycerol-3-phosphate acyltransferase that interacts either with a long-chain acyl-CoA or with an acyl-[acp]. The 1-acyl-sn-glycerol 3-phosphate is transformed into a 1,2-diacyl-sn-glycerol 3-phosphate (phosphatidic acid) through a 1-acylglycerol-3-phosphate O-acyltransferase. This compound is then converted into a CPD-diacylglycerol through a CTP phosphatidate cytididyltransferase. CPD-diacylglycerol can be transformed either into an L-1-phosphatidylserine or an L-1-phosphatidylglycerol-phosphate through a phosphatidylserine synthase or a phosphatidylglycerophosphate synthase, respectively. The L-1-phosphatidylserine transforms into L-1-phosphatidylethanolamine through a phosphatidylserine decarboxylase. On the other hand, L-1-phosphatidylglycerol-phosphate gets transformed into an L-1-phosphatidyl-glycerol through a phosphatidylglycerophosphatase. These 2 products combine to produce a cardiolipin and an ethanolamine. The L-1 phosphatidyl-glycerol can also interact with cardiolipin synthase resulting in a glycerol and a cardiolipin.

## Proteins
1-acyl-sn-glycerol-3-phosphate acyltransferase (plsC, P26647); Glycerol-3-phosphate dehydrogenase [NAD(P)+] (gpsA, P0A6S7); Phosphatidylglycerophosphatase A (pgpA, P18200); CDP-diacylglycerol--serine O-phosphatidyltransferase (pssA, P23830); Acyl carrier protein (acpP, P0A6A8); Glycerol-3-phosphate acyltransferase (plsB, P0A7A7); CDP-diacylglycerol--glycerol-3-phosphate 3-phosphatidyltransferase (pgsA, P0ABF8); cardiolipin synthase c (clsC, P75919); Phosphatidate cytidylyltransferase (cdsA, P0ABG1); Phosphatidylserine decarboxylase proenzyme (psd, P0A8K1); Phosphatidylglycerophosphatase B (pgpB, P0A924)

## Metabolites
CDP-DG(19:1(9Z)/18:1(9Z)); CL(15:0cyclo/17:0cycw7c/16:0/17:0cycw7c); Carbon dioxide; Coenzyme A; Cytidine monophosphate; Cytidine triphosphate; DG(19:1(9Z)/18:1(9Z)/0:0); Dihydroxyacetone phosphate; Ethanolamine; Glycerol 3-phosphate; Hydrogen Ion; L-Serine; LPA(18:1(9Z)/0:0); NADP; NADPH; Octadecenoyl-CoA (N-C18:1CoA); PE(17:0cycw7c/17:0cycw7c); PG(15:0/16:1); PGP(16:0/16:0); PGP(18:1(9Z)/18:1(9Z)); PS(17:0/17:0); PS(19:iso/18:1(9Z)); Phosphate; Pyrophosphate; Stearoyl-CoA; Water

## Reactions
1. Dihydroxyacetone phosphate + Hydrogen Ion + NADPH => NADP + Glycerol 3-phosphate; catalyst: glycerol-3-phosphate dehydrogenase (aerobic) (gpsA); EC 1.1.1.94
2. Acyl carrier protein (acpP) + Glycerol 3-phosphate => Acyl carrier protein (acpP) + LPA(18:1(9Z)/0:0); catalyst: Glycerol-3-phosphate acyltransferase (plsB)
3. LPA(18:1(9Z)/0:0) + Stearoyl-CoA => Coenzyme A + DG(19:1(9Z)/18:1(9Z)/0:0); catalyst: 1-acyl-sn-glycerol-3-phosphate acyltransferase (plsC)
4. Cytidine triphosphate + Hydrogen Ion + DG(19:1(9Z)/18:1(9Z)/0:0) => CDP-DG(19:1(9Z)/18:1(9Z)) + Pyrophosphate; catalyst: Phosphatidate cytidylyltransferase (cdsA)
5. CDP-DG(19:1(9Z)/18:1(9Z)) + Glycerol 3-phosphate => Cytidine monophosphate + Hydrogen Ion + PGP(18:1(9Z)/18:1(9Z)); catalyst: CDP-diacylglycerol--glycerol-3-phosphate 3-phosphatidyltransferase (pgsA)
6. CDP-DG(19:1(9Z)/18:1(9Z)) + L-Serine => Cytidine monophosphate + Hydrogen Ion + PS(19:iso/18:1(9Z)); catalyst: CDP-diacylglycerol--serine O-phosphatidyltransferase (pssA)
7. Acyl carrier protein (acpP) + LPA(18:1(9Z)/0:0) => Acyl carrier protein (acpP) + DG(19:1(9Z)/18:1(9Z)/0:0); catalyst: 1-acyl-sn-glycerol-3-phosphate acyltransferase (plsC)
8. Octadecenoyl-CoA (N-C18:1CoA) + Glycerol 3-phosphate => Coenzyme A + LPA(18:1(9Z)/0:0); catalyst: Glycerol-3-phosphate acyltransferase (plsB)
9. Water + PGP(16:0/16:0) => PG(15:0/16:1) + Phosphate; catalyst: phosphatidylglycerophosphatase (pgpB, pgpA)
10. Hydrogen Ion + PS(17:0/17:0) => PE(17:0cycw7c/17:0cycw7c) + Carbon dioxide; catalyst: Phosphatidylserine decarboxylase proenzyme (psd)
11. PG(15:0/16:1) + PE(17:0cycw7c/17:0cycw7c) => Ethanolamine + CL(15:0cyclo/17:0cycw7c/16:0/17:0cycw7c); catalyst: cardiolipin synthase c (clsC)

## Linked pathways
glycolysis and pyruvate dehydrogenase (SMP00807)

## References
PMID 26443744, PMID 8041620, PMID 9278503, PMID 16738553, PMID 10074094, PMID 6251087, PMID 6997313, PMID 1557036, PMID 2995358, PMID 2002065, PMID 9205837, PMID 3042771, PMID 7610040, PMID 3003065, PMID 8195097, PMID 9097040, PMID 2846511, PMID 8940025